# Cationic antimicrobial peptide (CAMP) resistance - Francisella tularensis subsp. tularensis SCHU S4 NR-28534
KEGG pathway ftq01503
Organism: Francisella tularensis subsp. tularensis SCHU S4 NR-28534 (Prokaryotes > Bacteria > other Gammaproteobacteria > Francisella)
Derived from the reference map by orthology, which does not show that the pathway is active here.
Class: Human Diseases > Drug resistance: antimicrobial

Interactions and regulation (reference wiring, genes placed by orthology):
RO31_0119 [acrA] binds RO31_0118 [acrB].
The complex of RO31_0119 [acrA] + RO31_0118 [acrB] binds RO31_2049 [tolC].
lpxA activates KDO2-lipid A.

Genes:
RO31_0119: efflux transporter, RND family, MFP subunit [K03585]
RO31_0118: MMPL family protein [K18138]
RO31_2049: outer membrane efflux family protein [K12340]
lpxA (RO31_1844): acyl-[acyl-carrier-protein]-UDP-N-acetylglucosamine O-acyltransferase [K00677; EC 2.3.1.129]
